One subsystem of AGORA2 Escherichia coli KTE144, a genome-scale metabolic model of Escherichia coli KTE144, version 2.01: 20 reactions and 36 genes.

1. Hexosaminidase, EC 3.2.1.52
   N,N-diacetylchitobiose + Water <=> 2 N-acetyl-D-glucosamine  (cytosol)
   Genes: WP_000529285.1

2. UDPglucosamine 4-epimerase
   UDP-glucosamine <=> UDP-galactosamine  (cytosol)
   Genes: A1YY_RS19365 or A1YY_RS13125 or WP_001265443.1

3. Hexokinase (D-Glucosamine:ATP), EC 2.7.1.1, 2.7.1.8
   ATP + D-Glucosamine => ADP + D-Glucosamine 6-phosphate + proton  (cytosol)
   Genes: A1YY_RS12400 or WP_001208137.1

4. Glucosamine-6-Phosphate Deaminase, EC 3.5.99.6
   D-Glucosamine 6-phosphate + Water => D-Fructose 6-phosphate + Ammonium  (cytosol)
   Genes: WP_001599548.1 or A1YY_RS19755

5. Glutamine-Fructose-6-Phosphate Transaminase, EC 2.6.1.16
   D-Fructose 6-phosphate + L-glutamine => D-Glucosamine 6-phosphate + L-glutamate  (cytosol)
   Genes: 1182724.3.3719.peg

6. Phosphoacetylglucosamine Mutase, EC 5.4.2.3
   N-acetyl-D-glucosamine 6-phosphate(2-) <=> N-Acetyl-D-glucosamine 1-phosphate  (cytosol)
   Genes: WP_001600577.1 or WP_000816471.1 or A1YY_RS01335

7. UDP-N-Acetylglucosamine Diphosphorylase, EC 2.7.7.23
   N-Acetyl-D-glucosamine 1-phosphate + proton + UTP => Diphosphate + UDP-N-acetyl-alpha-D-glucosamine(2-)  (cytosol)
   Genes: 1182724.3.3720_5_4.peg

8. UDP-N-acetylglucosamine 2-epimerase, EC 5.1.3.14
   UDP-N-acetyl-alpha-D-glucosamine(2-) <=> UDP-N-acetyl-D-mannosamine  (cytosol)
   Genes: A1YY_RS04140 or WP_000723250.1 or WP_001306792.1 or A1YY_RS08330

9. UDP-N-acetyl-D-mannosamine oxidoreductase, EC 1.1.1.336
   Water + 2 Nicotinamide adenine dinucleotide + UDP-N-acetyl-D-mannosamine => 3 proton + 2 Nicotinamide adenine dinucleotide - reduced + UDP-N-acetyl-D-mannosaminouronate  (cytosol)
   Genes: A1YY_RS04135 or WP_001600753.1

10. UDP-N-acetyl-D-glucosamine 2-epimerase (Hydrolysis), EC 3.2.1.183, 5.1.3.14, 5.1.3.7
   Water + UDP-N-acetyl-alpha-D-glucosamine(2-) <=> N-acetyl-D-mannosamine + proton + UDP  (cytosol)
   Genes: WP_001306792.1 or WP_000723250.1 or A1YY_RS08330 or A1YY_RS04140

11. N-acetylneuraminate synthase, EC 2.5.1.56, 4.1.3.19
   N-acetyl-D-mannosamine + Water + Phosphoenolpyruvate => N-acetylneuraminate + hydrogenphosphate  (cytosol)
   Genes: WP_000066002.1 or A1YY_RS08320

12. N-Acetylneuraminate lyase, EC 4.1.3.3
   N-acetylneuraminate => N-acetyl-D-mannosamine + Pyruvate  (cytosol)
   Genes: (A1YY_RS07035 or WP_000224714.1) or (A1YY_RS07035 or WP_000224714.1)

13. N-Acetyl-D-Mannosamine Kinase, EC 2.7.1.60
   N-acetyl-D-mannosamine + ATP => N-acetyl-D-mannosamine 6-phosphate(2-) + ADP + proton  (cytosol)
   Genes: WP_000209038.1 or A1YY_RS07050

14. N-acetylmannosamine 6-phosphate epimerase, EC 5.1.3.9
   N-acetyl-D-mannosamine 6-phosphate(2-) <=> N-acetyl-D-glucosamine 6-phosphate(2-)  (cytosol)
   Genes: A1YY_RS07045 or WP_001306034.1

15. N-Acetylglucosamine-6-Phosphate Deacetylase, EC 3.5.1.25
   N-acetyl-D-glucosamine 6-phosphate(2-) + Water => Acetate + D-Glucosamine 6-phosphate  (cytosol)
   Genes: WP_000271154.1 or A1YY_RS19760 or WP_001309781.1

16. N-Acetyl-D-mannosamine 6-phosphate hydrolase
   N-acetyl-D-mannosamine + hydrogenphosphate <=> N-acetyl-D-mannosamine 6-phosphate(2-) + Water  (cytosol)
   Genes: WP_001309561.1

17. CMP Sialic Acid Synthase, EC 2.7.7.43
   N-acetylneuraminate + CTP => CMP-N-acetyl-beta-neuraminate(2-) + Diphosphate  (cytosol)
   Genes: A1YY_RS08325

18. UDP-N-Acetylglucosamine 4-Epimerase, EC 5.1.3.7
   UDP-N-acetyl-alpha-D-glucosamine(2-) <=> UDP-N-acetyl-D-galactosamine(2-)  (cytosol)
   Genes: A1YY_RS19365 or (A1YY_RS19365 or A1YY_RS13125 or WP_001265443.1)

19. UDP-N-acetylglucosamine acyltransferase, EC 2.3.1.129
   (R)-3-Hydroxytetradecanoyl-[acyl-carrier protein] + UDP-N-acetyl-alpha-D-glucosamine(2-) <=> acyl carrier protein + UDP-3-O-(3-hydroxytetradecanoyl)-N-acetylglucosamine  (cytosol)
   Genes: WP_000565966.1 or A1YY_RS00350

20. UDP-N-acetylglucosamine 1-carboxyvinyltransferase (EC 2.5.1.7)
   Phosphoenolpyruvate + UDP-N-acetyl-alpha-D-glucosamine(2-) <=> hydrogenphosphate + UDP-N-acetyl-3-O-(1-carboxyvinyl)-D-glucosamine  (cytosol)
   Genes: A1YY_RS07180 or WP_000357259.1

Subsystem: Aminosugar metabolism